Vitamin B12 metabolism in Cronobacter sakazakii 696
Subsystem of AGORA2 Cronobacter sakazakii 696, a genome-scale metabolic model of Cronobacter sakazakii 696, version 2.01. It holds 13 reactions and 8 genes.

1. Cobinamide adenyltransferase, EC 2.5.1.17
   ATP + Cobinamide + H+ <=> Adenosyl cobinamide + triphosphate(5-)  (cytosol)
   Genes: BN128_RS10500
   MetaNetX MNXR81868

2. Adenosyl cobinamide kinase, EC 2.7.1.156
   Adenosyl cobinamide + ATP => Adenosyl cobinamide phosphate + ADP + H+  (cytosol)
   Genes: BN128_RS00585 or WP_038879617.1
   MetaNetX MNXR81559

3. Adenosyl cobinamide phosphate guanyltransferase, EC 2.7.1.156
   Adenosyl cobinamide phosphate + GTP + H+ => Adenosine-GDP-cobinamide + Diphosphate  (cytosol)
   MetaNetX MNXR356

4. Adenosylcobalamin 5-phosphate synthase, EC 3.1.3.73
   Adenosine-GDP-cobinamide + N1-(alpha-D-ribosyl)-5,6-dimethylbenzimidazole => Adenosylcobalamin + GMP + H+  (cytosol)
   MetaNetX MNXR81563

5. Adenosyl cobinamide kinase (GTP), EC 2.7.1.156
   Adenosyl cobinamide + GTP => Adenosyl cobinamide phosphate + GDP + H+  (cytosol)
   Genes: BN128_RS00585 or WP_038879617.1
   MetaNetX MNXR85460

6. cob(I)yrinic acid a,c-diamide adenosyltransferase, EC 2.5.1.17
   ATP + Cob(I)yrinate a,c diamide + H+ => Adenosyl cobyrinate diamide + triphosphate(5-)  (cytosol)
   Genes: BN128_RS10500
   MetaNetX MNXR82082

7. Cob(II)yrinate a,c-diamide synthase (glutamine-hydrolysing), EC 6.3.1.-
   2 ATP + Cobyrinate + 2 L-glutamine + H2O => 2 ADP + Cob(II)yrinate a,c diamide + 2 L-glutamate + H+ + Diphosphate  (cytosol)
   Genes: WP_044593555.1
   MetaNetX MNXR82083

8. protoporphyrinogen oxidase (anaerobic), EC 1.3.3.4
   3 Fumarate + Protoporphyrinogen IX => Protoporphyrin + 3 Succinate  (cytosol)
   Genes: BN128_RS21730
   MetaNetX MNXR69778

9. Hydrogenobyrinate  <=> Hydrogenobyrinate a,c diamide, EC 6.3.5.9, 6.3.5.11
   2 ATP + 2 L-glutamine + H2O + Hydrogenobyrinate => 2 ADP + 2 L-glutamate + H+ + Hydrogenobyrinate a,c diamide + Diphosphate  (cytosol)
   Genes: WP_044593555.1
   MetaNetX MNXR69835

10. alpha-ribazole 5-phosphate phosphatase, EC 3.1.3.-
   N1-(5-Phospho-alpha-D-ribosyl)-5,6-dimethylbenzimidazole + H2O => phosphate + N1-(alpha-D-ribosyl)-5,6-dimethylbenzimidazole  (cytosol)
   Genes: WP_007865533.1
   MetaNetX MNXR4671

11. sirohydrochlorin ferrochelatase, EC 2.1.1.107, 1.3.1.76, 4.99.1.4
   Fe2+ + sirohydrochlorin => 3 H+ + Siroheme  (cytosol)
   Genes: BN128_RS15655 or BN128_RS18520
   MetaNetX MNXR69900

12. S adenosyl L methionine uroporphyrinogen III C methyltransferase
   S-Adenosyl-L-methionine + Uroporphyrinogen III <=> S-Adenosyl-L-homocysteine + H+ + Precorrin 1  (cytosol)
   Genes: BN128_RS15655 or BN128_RS18520
   MetaNetX MNXR5475

13. S adenosyl L methionine precorrin 1 C methyltransferase
   S-Adenosyl-L-methionine + Precorrin 1 <=> S-Adenosyl-L-homocysteine + dihydrosirohydrochlorin  (cytosol)
   Genes: BN128_RS15655 or BN128_RS18520
   MetaNetX MNXR6043

Genes: BN128_RS00585, WP_038879617.1, BN128_RS10500, WP_044593555.1, BN128_RS15655, BN128_RS18520, BN128_RS21730, WP_007865533.1